Cardiolipin Biosynthesis CL(i-12:0/i-20:0/18:2(9Z,11Z)/a-13:0)[rac] (PW614538)

Organism: Bos taurus
Category: Metabolic
Propagated by homology from PW500261

Description
Cardiolipin (CL) is an important component of the inner mitochondrial membrane where it constitutes about 20% of the total lipid composition. It is essential for the optimal function of numerous enzymes that are involved in mitochondrial energy metabolism (Wikipedia). Cardiolipin biosynthesis occurs mainly in the mitochondria, but there also exists an alternative synthesis route for CDP-diacylglycerol that takes place in the endoplasmic reticulum. This second route may supplement this pathway. All membrane-localized enzymes are coloured dark green in the image. First, dihydroxyacetone phosphate (or glycerone phosphate) from glycolysis is used by the cytosolic enzyme glycerol-3-phosphate dehydrogenase [NAD(+)] to synthesize sn-glycerol 3-phosphate. Second, the mitochondrial outer membrane enzyme glycerol-3-phosphate acyltransferase esterifies an acyl-group to the sn-1 position of sn-glycerol 3-phosphate to form 1-acyl-sn-glycerol 3-phosphate (lysophosphatidic acid or LPA). Third, the enzyme 1-acyl-sn-glycerol-3-phosphate acyltransferase converts LPA into phosphatidic acid (PA or 1,2-diacyl-sn-glycerol 3-phosphate) by esterifying an acyl-group to the sn-2 position of the glycerol backbone. PA is then transferred to the inner mitochondrial membrane to continue cardiolipin synthesis. Fourth, magnesium-dependent phosphatidate cytidylyltransferase catalyzes the conversion of PA into CDP-diacylglycerol. Fifth, CDP-diacylglycerol--glycerol-3-phosphate 3-phosphatidyltransferase synthesizes phosphatidylglycerophosphate (PGP). Sixth, phosphatidylglycerophosphatase and protein-tyrosine phosphatase dephosphorylates PGP to form phosphatidylglycerol (PG). Last, cardiolipin synthase catalyzes the synthesis of cardiolipin by transferring a phosphatidyl group from a second CDP-diacylglycerol to PG. It requires a divalent metal cation cofactor.

Reactions among these elements
1. Dihydroxyacetone phosphate + NADH => Glycerol 3-phosphate + NAD; catalysed by Glycerol-3-phosphate dehydrogenase [NAD(+)], cytoplasmic (GPD1)
2. Isododecanoyl-CoA + Glycerol 3-phosphate => Coenzyme A + LysoPA(i-12:0/0:0); catalysed by Glycerol-3-phosphate acyltransferase
3. LysoPA(i-12:0/0:0) + Isoeicosanoyl-CoA => PA(i-12:0/i-20:0) + Coenzyme A; catalysed by 1-Acyl-sn-glycerol-3-phosphate acyltransferase epsilon
4. Cytidine triphosphate + PA(i-12:0/i-20:0) => Pyrophosphate + CDP-DG(i-12:0/i-20:0); catalysed by Phosphatidate cytidylyltransferase 2
5. CDP-DG(i-12:0/i-20:0) + Glycerol 3-phosphate => PGP(i-12:0/i-20:0) + Cytidine monophosphate; catalysed by CDP-diacylglycerol--glycerol-3-phosphate 3-phosphatidyltransferase, mitochondrial

Proteins
Glycerol-3-phosphate dehydrogenase [NAD(+)], cytoplasmic (GPD1, Q5EA88); Glycerol-3-phosphate dehydrogenase [NAD(+)], cytoplasmic (GPD1, Q2HJE6); Phosphatidate cytidylyltransferase 2 (CDS2, A0JNC1); CDP-diacylglycerol--glycerol-3-phosphate 3-phosphatidyltransferase, mitochondrial (PGS1, Q2KJ28); Glycerol-3-phosphate acyltransferase; 1-Acyl-sn-glycerol-3-phosphate acyltransferase epsilon; Phosphatidylglycerophosphatase and protein-tyrosine phosphatase 1; Cardiolipin synthase

Genes in the diagram
GPAM, AGPAT4, PTPMT1, CRLS1

Metabolites
CDP-DG(18:2(9Z,11Z)/a-13:0); CDP-DG(i-12:0/i-20:0); Coenzyme A; Cytidine monophosphate; Cytidine triphosphate; Dihydroxyacetone phosphate; Glycerol 3-phosphate; Hydrogen Ion; Isododecanoyl-CoA; Isoeicosanoyl-CoA; LysoPA(i-12:0/0:0); NAD; NADH; PA(i-12:0/i-20:0); PG(16:0/16:0); PGP(i-12:0/i-20:0); Phosphate; Pyrophosphate; Water